glucose and glucose-1-phosphate degradation in an organism or community that the file does not name
Subsystem of PlantCoreMetabolism v1.3.0 (ljs1002/Cannell-et-al-Marchantia-carbon-conversion-efficiency), a genome-scale metabolic model of an organism or community that the file does not name. It holds 4 reactions.

1. PHOSPHOGLUCMUT-RXN:|Phosphoglucomutase| (PHOSPHOGLUCMUT_RXN_p), EC 5.4.2.2
   GLC-1-P ⇌ GLC-6-P  (plastid)

2. PHOSPHOGLUCMUT-RXN:|Phosphoglucomutase| (PHOSPHOGLUCMUT_RXN_c), EC 5.4.2.2
   GLC-1-P ⇌ GLC-6-P  (cytoplasm)

3. GLUCOKIN-RXN:Glucokinase (GLUCOKIN_RXN_c), EC 2.7.1.2
   0.65 ATP + beta-D-Glucose + 0.35 aATP → GLC-6-P + 0.85 H+ + 0.5 aADP + 0.5 ADP  (cytoplasm)

4. GLUCOKIN-RXN:Glucokinase (GLUCOKIN_RXN_p), EC 2.7.1.2
   0.1 aATP + 0.9 ATP + beta-D-Glucose → 0.9 H+ + 0.8 ADP + 0.2 aADP + GLC-6-P  (plastid)